blankName (saracardoso/Metabolic_Models): Transport reactions (part 3 of 21)
Organism: Homo sapiens
4034 reactions and 586 genes.

319. MAR06258
   bilirubin-monoglucuronoside [cytosol] → bilirubin-monoglucuronoside [extracellular]
   Genes: SLC22A10
   Evidence: PMID 12883891, 12856180, 11023036, 1554704, 18021224, 4553030, 793184, 8725559, 8781017, 12739169 Closed in the default model.

320. MAR06160
   bilirubin-monoglucuronoside [extracellular] + glutathionyl-leukotriene C4 [cytosol] + HCO3- [cytosol] → bilirubin-monoglucuronoside [cytosol] + glutathionyl-leukotriene C4 [extracellular] + HCO3- [extracellular]
   Genes: SLCO1B1
   Evidence: PMID 14579113, 11076396 Closed in the default model.

321. MAR08633
   ATP [cytosol] + bilirubin-monoglucuronoside [cytosol] + H2O [cytosol] → ADP [cytosol] + bilirubin-monoglucuronoside [extracellular] + H+ [cytosol] + Pi [cytosol]
   Genes: ABCC1 Closed in the default model.

322. MAR06161
   bilirubin-monoglucuronoside [extracellular] + HCO3- [cytosol] + S-glutathionyl-2-4-dinitrobenzene [cytosol] → bilirubin-monoglucuronoside [cytosol] + HCO3- [extracellular] + S-glutathionyl-2-4-dinitrobenzene [extracellular]
   Genes: SLCO1B1
   Evidence: PMID 14579113, 11076396 Closed in the default model.

323. Glucuronidated Compound Transport (MAR00090)
   bilirubin-monoglucuronoside [cytosol] → bilirubin-monoglucuronoside [endoplasmic reticulum] Closed in the default model.

324. MAR01897
   ATP [endoplasmic reticulum] + bilirubin-monoglucuronoside [endoplasmic reticulum] + H2O [endoplasmic reticulum] → ADP [endoplasmic reticulum] + bilirubin-monoglucuronoside [extracellular] + H+ [endoplasmic reticulum] + Pi [endoplasmic reticulum]
   Genes: ABCC2 or ABCC1
   Evidence: PMID 16983557, 16847695 Closed in the default model.

325. MAR06162
   bilirubin-monoglucuronoside [extracellular] + HCO3- [cytosol] + S-glutathionyl-ethacrynic acid [cytosol] → bilirubin-monoglucuronoside [cytosol] + HCO3- [extracellular] + S-glutathionyl-ethacrynic acid [extracellular]
   Genes: SLCO1B1
   Evidence: PMID 14579113, 11076396 Closed in the default model.

326. MAR08632
   bilirubin-monoglucuronoside [extracellular] + HCO3- [cytosol] → bilirubin-monoglucuronoside [cytosol] + HCO3- [extracellular]
   Genes: SLCO1B3 or SLCO1B1 Closed in the default model.

327. MAR06108
   bilirubin [extracellular] + glutathionyl-leukotriene C4 [cytosol] + HCO3- [cytosol] → bilirubin [cytosol] + glutathionyl-leukotriene C4 [extracellular] + HCO3- [extracellular]
   Genes: SLCO1A2 and SLCO1B3
   Evidence: PMID 14579113, 11076396 Closed in the default model.

328. MAR06109
   bilirubin [extracellular] + HCO3- [cytosol] + S-glutathionyl-2-4-dinitrobenzene [cytosol] → bilirubin [cytosol] + HCO3- [extracellular] + S-glutathionyl-2-4-dinitrobenzene [extracellular]
   Genes: SLCO1A2 and SLCO1B3
   Evidence: PMID 14579113, 11076396 Closed in the default model.

329. MAR06110
   bilirubin [extracellular] + HCO3- [cytosol] + S-glutathionyl-ethacrynic acid [cytosol] → bilirubin [cytosol] + HCO3- [extracellular] + S-glutathionyl-ethacrynic acid [extracellular]
   Genes: SLCO1A2 and SLCO1B3
   Evidence: PMID 14579113, 11076396 Closed in the default model.

330. MAR06243
   serotonin [cytosol] → serotonin [extracellular]
   Genes: SLC22A2 or SLC22A3 or SLC29A4 or SLC22A1
   Evidence: PMID 12883891 Closed in the default model.

331. MAR06244
   2 K+ [cytosol] + 2 Na+ [extracellular] + serotonin [extracellular] → 2 K+ [extracellular] + 2 Na+ [cytosol] + serotonin [cytosol]
   Genes: SLC6A4 Closed in the default model.

332. MAR09612
   Na+ [extracellular] + serotonin [extracellular] → Na+ [cytosol] + serotonin [cytosol] Closed in the default model.

333. Serotonin Transport by Ent4 (MAR09905)
   H+ [extracellular] + serotonin [extracellular] → H+ [cytosol] + serotonin [cytosol]
   Genes: SLC29A4 Closed in the default model.

334. MAR06241
   noradrenaline [cytosol] ⇌ noradrenaline [extracellular]
   Genes: SLC22A2 or SLC22A3 or SLC29A4 or SLC22A1
   Evidence: PMID 12883891

335. MAR06214
   GSH [cytosol] + HCO3- [cytosol] + noradrenaline [extracellular] → GSH [extracellular] + HCO3- [extracellular] + noradrenaline [cytosol]
   Genes: SLCO1A2 and SLCO1B3
   Evidence: PMID 14579113 Closed in the default model.

336. MAR07637
   2 ATP [cytosol] + 2 H2O [cytosol] + 3 noradrenaline [cytosol] → 2 ADP [cytosol] + 2 H+ [cytosol] + 3 noradrenaline [extracellular] + 2 Pi [cytosol]
   Genes: SLC18A1 or SLC18A2 Closed in the default model.

337. MAR06242
   2 Na+ [extracellular] + noradrenaline [extracellular] → 2 Na+ [cytosol] + noradrenaline [cytosol]
   Genes: SLC6A2 or SLC6A3 Closed in the default model.

338. Secretion of Noradrenaline  via Secretory Vesicle (ATP Driven) (MAR01555), EC 2.7.7.18
   ATP [cytosol] + H2O [cytosol] + noradrenaline [cytosol] → ADP [cytosol] + H+ [cytosol] + noradrenaline [extracellular] + Pi [cytosol]
   Genes: SLC18A1 or SLC18A2
   Evidence: PMID 12827358, 15383652 Closed in the default model.

339. MAR09615
   Na+ [extracellular] + noradrenaline [extracellular] → Na+ [cytosol] + noradrenaline [cytosol]
   Genes: SLC6A2 or SLC6A3 Closed in the default model.

340. MAR06530
   chloride [extracellular] + 2 sulfate [cytosol] → chloride [cytosol] + 2 sulfate [extracellular]
   Genes: SLC26A6

341. MAR07699
   2 Na+ [extracellular] + sulfate [extracellular] → 2 Na+ [cytosol] + sulfate [cytosol]
   Genes: SLC13A1 or SLC13A4 Closed in the default model.

342. MAR07770
   sulfate [cytosol] ⇌ sulfate [lysosome]

343. Active Transport (MAR02304), EC 4.1.3.6
   ATP [cytosol] + H2O [cytosol] + sulfate [cytosol] → ADP [cytosol] + H+ [cytosol] + Pi [cytosol] + sulfate [extracellular]
   Evidence: PMID 15297262 Closed in the default model.

344. MAR07700
   3 Na+ [extracellular] + sulfate [extracellular] → 3 Na+ [cytosol] + sulfate [cytosol]
   Genes: SLC13A1 Closed in the default model.

345. Transport of 5-Hydroxyindoleacetate (MAR09059)
   sulfate [cytosol] + 5-hydroxyindoleacetate [extracellular] ⇌ 5-hydroxyindoleacetate [cytosol] + sulfate [extracellular]
   Genes: SLC4A1

346. MAR08736
   oxalate [cytosol] + 2 sulfate [extracellular] → oxalate [extracellular] + 2 sulfate [cytosol]
   Genes: SLC26A6

347. MAR07902
   2 HCO3- [cytosol] + oxalate [extracellular] → 2 HCO3- [extracellular] + oxalate [cytosol]
   Genes: SLC26A3 or SLC26A1 or SLC26A2 Closed in the default model.

348. MAR06531
   2 chloride [extracellular] + oxalate [cytosol] → 2 chloride [cytosol] + oxalate [extracellular]
   Genes: SLC26A6

349. MAR06331
   oxalate [cytosol] + Pi [mitochondria] → oxalate [mitochondria] + Pi [cytosol]
   Genes: SLC25A10
   Evidence: PMID 14598172, 10585886, 4424886, 4441366, 5099217, 8329439 Closed in the default model.

350. Transport of Quinolinic Acid (MAR09819)
   sulfate [cytosol] + quinolinate [extracellular] ⇌ quinolinate [cytosol] + sulfate [extracellular]
   Genes: SLC22A6

351. MAR09590
   2 H+ [extracellular] + sulfate [extracellular] → 2 H+ [cytosol] + sulfate [cytosol]
   Genes: SLC26A1 or SLC26A2 Closed in the default model.

352. Transport of Methylmalonate, Antiport with Sulphate (MAR10364)
   methylmalonate [cytosol] + sulfate [extracellular] ⇌ sulfate [cytosol] + methylmalonate [extracellular]
   Evidence: PMID 18213522

353. Transport of Methylmalonate, Antiport with Sulphite (MAR10363)
   methylmalonate [cytosol] + sulfite [extracellular] ⇌ sulfite [cytosol] + methylmalonate [extracellular]
   Evidence: PMID 18213522

354. Transport of Methylmalonate, Antiport with Thio-Sulphate (MAR10365)
   methylmalonate [cytosol] + thiosulfate [extracellular] ⇌ thiosulfate [cytosol] + methylmalonate [extracellular]
   Evidence: PMID 18213522

355. MAR03951
   Na+ [cytosol] + sulfite [cytosol] → Na+ [extracellular] + sulfite [extracellular] Closed in the default model.

356. MAR04184, EC 1.8.2.1
   2 ferricytochrome C [mitochondria] + H2O [cytosol] + sulfite [cytosol] → 2 ferrocytochrome C [mitochondria] + 2 H+ [cytosol] + sulfate [cytosol]
   Genes: SUOX
   Evidence: PMID 17459792 Closed in the default model.

357. MAR04864
   succinate [cytosol] + sulfite [mitochondria] ⇌ succinate [mitochondria] + sulfite [cytosol]
   Genes: SLC25A10
   Evidence: PMID 14598172, 10585886, 4424886, 4441366, 5099217, 8329439

358. Folate Transport by OATP (MAR09885)
   folate [extracellular] + HCO3- [cytosol] → folate [cytosol] + HCO3- [extracellular]
   Genes: SLCO1A2 or SLCO1B1 Closed in the default model.

359. MAR07686
   hydroxide [cytosol] + thiamin-P [extracellular] → hydroxide [extracellular] + thiamin-P [cytosol]
   Genes: SLC19A1
   Evidence: PMID 9602167 Closed in the default model.

360. MAR07683
   5-methyl-THF [cytosol] + hydroxide [extracellular] → 5-methyl-THF [extracellular] + hydroxide [cytosol]
   Genes: SLC19A1
   Evidence: PMID 9602167 Closed in the default model.

361. 5-Methyltetrahydrofolate Transport via Anion Exchange (MAR00053)
   5-methyl-THF [extracellular] + H2O [cytosol] ⇌ 5-methyl-THF [cytosol] + H2O [extracellular]
   Genes: SLC19A1
   Evidence: PMID 11375437, 14770311

362. MAR03916
   5-methyl-THF [cytosol] → 5-methyl-THF [extracellular]
   Genes: FOLR1 or FOLR3 Closed in the default model.

363. MAR08745
   hydroxide [cytosol] + thiamin-P [mitochondria] → hydroxide [mitochondria] + thiamin-P [cytosol] Closed in the default model.

364. Thiamine Monophosphate Transport, Mitochondrial (MAR01788)
   H2O [mitochondria] + thiamin-P [cytosol] → H2O [cytosol] + thiamin-P [mitochondria]
   Evidence: PMID 12014993, 9755848 Closed in the default model.

365. Hydroxyprogesterone Transport, Antiport (MAR11647)
   20alpha-hydroxy-4-pregnen-3-one [extracellular] + hydroxide [cytosol] ⇌ 20alpha-hydroxy-4-pregnen-3-one [cytosol] + hydroxide [extracellular]
   Genes: SLC19A1
   Evidence: PMID 17687501

366. MAR07977
   20alpha-hydroxy-4-pregnen-3-one [cytosol] → 20alpha-hydroxy-4-pregnen-3-one [extracellular] Closed in the default model.

367. Hydroxyprogesterone Transport, Active (MAR11573)
   20alpha-hydroxy-4-pregnen-3-one [extracellular] + ATP [cytosol] + H2O [cytosol] + Na+ [extracellular] → 20alpha-hydroxy-4-pregnen-3-one [cytosol] + ADP [cytosol] + H+ [cytosol] + Na+ [cytosol] + Pi [cytosol]
   Evidence: PMID 14980004 Closed in the default model.

368. MAR07685
   hydroxide [extracellular] + THF [cytosol] → hydroxide [cytosol] + THF [extracellular]
   Genes: SLC19A1
   Evidence: PMID 9602167 Closed in the default model.

369. Transport of Trans-4-Coumarate, Extracellular (MAR11756)
   4-coumarate [cytosol] + hydroxide [extracellular] ⇌ hydroxide [cytosol] + 4-coumarate [extracellular]
   Genes: SLC22A11
   Evidence: PMID 21538853, 17229912

370. Transport by Rfc into Extracellular Space (MAR11805)
   hydroxide [cytosol] + 5,10-methylene-THF [extracellular] → 5,10-methylene-THF [cytosol] + hydroxide [extracellular]
   Genes: SLC19A1
   Evidence: PMID 12852262 Closed in the default model.

371. MAR03950
   5,10-methylene-THF [cytosol] ⇌ 5,10-methylene-THF [mitochondria]

372. Transport by ABCa11 into Extracellular Space (MAR11809)
   5,10-methylene-THF [cytosol] + ATP [cytosol] + H2O [cytosol] → ADP [cytosol] + H+ [cytosol] + Pi [cytosol] + 5,10-methylene-THF [extracellular]
   Genes: ABCB4 or ABCC2 or ABCC1 or ABCC5 or ABCG2 or ABCC11 or ABCC4
   Evidence: PMID 21568705 Closed in the default model.

373. Transport by Pcet into Extracellular Space (MAR11787)
   H+ [extracellular] + 5,10-methylene-THF [extracellular] → 5,10-methylene-THF [cytosol] + H+ [cytosol]
   Genes: SLC46A1
   Evidence: PMID 24653705, 23609145 Closed in the default model.

374. Transport by Folr into Extracellular Space (MAR11800), EC 3.6.3.44
   5,10-methylene-THF [extracellular] → 5,10-methylene-THF [cytosol]
   Genes: FOLR1 or FOLR3 or FOLR2
   Evidence: PMID 21568705

375. MAR07687
   3 hydroxide [extracellular] + thiamin-PPP [cytosol] → 3 hydroxide [cytosol] + thiamin-PPP [extracellular]
   Genes: SLC19A1
   Evidence: PMID 9602167 Closed in the default model.

376. Tetrahydrofolate Transport via Anion Antiport (MAR01780)
   H2O [cytosol] + THF [extracellular] ⇌ H2O [extracellular] + THF [cytosol]
   Genes: SLC19A1
   Evidence: PMID 11375437, 14770311

377. MAR03952
   THF [cytosol] ⇌ THF [mitochondria]

378. MAR08134
   THF [cytosol] ⇌ THF [lysosome]

379. MAR06524
   chloride [extracellular] + Na+ [extracellular] → chloride [cytosol] + Na+ [cytosol]
   Genes: SLC12A3 Closed in the default model.

380. MAR06525
   chloride [extracellular] + HCO3- [cytosol] → chloride [cytosol] + HCO3- [extracellular]
   Genes: SLC4A1 or CELSR3 or SLC26A4 or SLC26A3 or SLC4A9 or SLC4A3 or SLC4A2 Closed in the default model.

381. MAR06526
   2 chloride [extracellular] + Na+ [extracellular] + NH4+ [extracellular] → 2 chloride [cytosol] + Na+ [cytosol] + NH4+ [cytosol]
   Genes: SLC12A2 or SLC12A1 Closed in the default model.

382. MAR06527
   chloride [extracellular] + NH4+ [extracellular] → chloride [cytosol] + NH4+ [cytosol]
   Genes: SLC12A7 or SLC12A4 or SLC12A6 Closed in the default model.

383. MAR06529
   chloride [extracellular] + 2 formate [cytosol] → chloride [cytosol] + 2 formate [extracellular]
   Genes: SLC26A4 Closed in the default model.

384. MAR06009
   2-hydroxybutyrate [cytosol] + formate [extracellular] → 2-hydroxybutyrate [extracellular] + formate [cytosol]
   Genes: SLC16A8 or SLC16A6 or SLC16A7 or SLC16A3 or SLC16A1 or SLC16A4 or SLC16A5
   Evidence: PMID 12739169 Closed in the default model.

385. MAR06016
   formate [cytosol] + pyruvate [extracellular] → formate [extracellular] + pyruvate [cytosol]
   Genes: SLC16A8 or SLC16A6 or SLC16A7 or SLC16A3 or SLC16A1 or SLC16A4 or SLC16A5
   Evidence: PMID 12739169 Closed in the default model.

386. MAR06038
   formate [extracellular] + L-lactate [cytosol] ⇌ formate [cytosol] + L-lactate [extracellular]
   Genes: SLC16A8 or SLC16A6 or SLC16A7 or SLC16A3 or SLC16A1 or SLC16A4 or SLC16A5
   Evidence: PMID 12739169

387. MAR06037
   formate [cytosol] + propanoate [extracellular] → formate [extracellular] + propanoate [cytosol]
   Genes: SLC16A8 or SLC16A6 or SLC16A7 or SLC16A3 or SLC16A1 or SLC16A4 or SLC16A5
   Evidence: PMID 12739169 Closed in the default model.

388. MAR06041
   (R)-3-hydroxybutanoate [cytosol] + formate [extracellular] → (R)-3-hydroxybutanoate [extracellular] + formate [cytosol]
   Genes: SLC16A8 or SLC16A6 or SLC16A7 or SLC16A3 or SLC16A1 or SLC16A4 or SLC16A5
   Evidence: PMID 12739169 Closed in the default model.

389. MAR06040
   formate [cytosol] + retinoate [extracellular] → formate [extracellular] + retinoate [cytosol]
   Genes: SLC16A8 or SLC16A6 or SLC16A7 or SLC16A3 or SLC16A1 or SLC16A4 or SLC16A5
   Evidence: PMID 12739169 Closed in the default model.

390. MAR08670
   2 chloride [extracellular] + formate [cytosol] → 2 chloride [cytosol] + formate [extracellular]
   Genes: SLC26A6

391. MAR04944
   formate [cytosol] → formate [mitochondria]
   Genes: SLC19A1
   Evidence: PMID 11300510, 16171773, 18288723, 3768436, 911815 Closed in the default model.

392. MAR08871
   formate [cytosol] ⇌ formate [nucleus]

393. MAR04942
   formate [cytosol] ⇌ formate [endoplasmic reticulum]
   Genes: SLC19A1
   Evidence: PMID 11300510, 16171773, 18288723, 3768436, 911815

394. MAR06044
   propanoate [cytosol] + retinoate [extracellular] → propanoate [extracellular] + retinoate [cytosol]
   Genes: SLC16A8 or SLC16A6 or SLC16A7 or SLC16A3 or SLC16A1 or SLC16A4 or SLC16A5
   Evidence: PMID 12739169 Closed in the default model.

395. MAR06010
   2-hydroxybutyrate [cytosol] + propanoate [extracellular] → 2-hydroxybutyrate [extracellular] + propanoate [cytosol]
   Genes: SLC16A8 or SLC16A6 or SLC16A7 or SLC16A3 or SLC16A1 or SLC16A4 or SLC16A5
   Evidence: PMID 12739169 Closed in the default model.

396. Propionate Transport, Diffusion (MAR01641)
   propanoate [cytosol] → propanoate [mitochondria]
   Evidence: PMID 8135845 Closed in the default model.

397. Propionate Transport by Smct1 (MAR09900)
   Na+ [extracellular] + propanoate [extracellular] ⇌ Na+ [cytosol] + propanoate [cytosol]
   Genes: SLC5A8

398. MAR06042
   L-lactate [cytosol] + propanoate [extracellular] → L-lactate [extracellular] + propanoate [cytosol]
   Genes: SLC16A8 or SLC16A6 or SLC16A7 or SLC16A3 or SLC16A1 or SLC16A4 or SLC16A5
   Evidence: PMID 12739169 Closed in the default model.

399. MAR05998
   H+ [extracellular] + L-lactate [extracellular] → H+ [cytosol] + L-lactate [cytosol]
   Genes: SLC16A8 or SLC16A6 or SLC16A7 or SLC16A3 or SLC16A1 or SLC16A4 or SLC16A5
   Evidence: PMID 12739169, 18305372 Closed in the default model.

400. MAR06018
   L-lactate [cytosol] + pyruvate [extracellular] → L-lactate [extracellular] + pyruvate [cytosol]
   Genes: SLC16A8 or SLC16A6 or SLC16A7 or SLC16A3 or SLC16A1 or SLC16A4 or SLC16A5
   Evidence: PMID 12739169 Closed in the default model.

401. MAR06011
   2-hydroxybutyrate [cytosol] + L-lactate [extracellular] → 2-hydroxybutyrate [extracellular] + L-lactate [cytosol]
   Genes: SLC16A8 or SLC16A6 or SLC16A7 or SLC16A3 or SLC16A1 or SLC16A4 or SLC16A5
   Evidence: PMID 12739169 Closed in the default model.

402. MAR06049
   L-lactate [cytosol] + retinoate [extracellular] → L-lactate [extracellular] + retinoate [cytosol]
   Genes: SLC16A8 or SLC16A6 or SLC16A7 or SLC16A3 or SLC16A1 or SLC16A4 or SLC16A5
   Evidence: PMID 12739169 Closed in the default model.

403. MAR06050
   (R)-3-hydroxybutanoate [cytosol] + L-lactate [extracellular] → (R)-3-hydroxybutanoate [extracellular] + L-lactate [cytosol]
   Genes: SLC16A8 or SLC16A6 or SLC16A7 or SLC16A3 or SLC16A1 or SLC16A4 or SLC16A5
   Evidence: PMID 12739169 Closed in the default model.

404. MAR09622
   L-lactate [cytosol] + urate [extracellular] → L-lactate [extracellular] + urate [cytosol]
   Genes: SLC22A12 Closed in the default model.

405. MAR08515
   L-lactate [extracellular] + Na+ [extracellular] → L-lactate [cytosol] + Na+ [cytosol]
   Genes: SLC5A8 Closed in the default model.

406. MAR05411
   H+ [cytosol] + L-lactate [cytosol] → H+ [mitochondria] + L-lactate [mitochondria]
   Genes: SLC16A1
   Evidence: PMID 12811560, 18305372 Closed in the default model.

407. MAR03007
   H+ [cytosol] + L-lactate [cytosol] → H+ [peroxisome] + L-lactate [peroxisome]
   Genes: SLC16A1
   Evidence: PMID 12739169, 18305372 Closed in the default model.

408. Lactate Transport (MAR08977)
   L-lactate [peroxisome] → L-lactate [cytosol]
   Evidence: PMID 17173541

409. Transport of L-Lactate via Diffusion, Mitochondrial (MAR01485), EC 2.3.1.21
   L-lactate [cytosol] → L-lactate [mitochondria]
   Genes: AQP9
   Evidence: PMID 12096044, 16126913, 9733774 Closed in the default model.

410. Transport of 15-Keto-Prostaglandin F2A, Lactate Antiport (MAR09964), EC 3.1.1.4
   L-lactate [extracellular] + 15-Keto-Prostaglandin F2A [cytosol] ⇌ L-lactate [cytosol] + 15-Keto-Prostaglandin F2A [extracellular]
   Evidence: PMID 11997326

411. Transport of 6-Oxo-Prostaglandin F1Alpha, Lactate Antiport (MAR10152)
   6-oxo-prostaglandin F1alpha [cytosol] + L-lactate [extracellular] ⇌ L-lactate [cytosol] + 6-oxo-prostaglandin F1alpha [extracellular]
   Evidence: PMID 11997326

412. Transport of 15-Deoxy-Pgd2, Antiport with Lactate (MAR10168)
   15-deoxy-PGD2 [cytosol] + L-lactate [extracellular] ⇌ L-lactate [cytosol] + 15-deoxy-PGD2 [extracellular]
   Evidence: PMID 11997326

413. Transport of Prostaglandin A2, Lactate Antiport (MAR10022)
   L-lactate [extracellular] + prostaglandin A2 [cytosol] → L-lactate [cytosol] + prostaglandin A2 [extracellular]
   Evidence: PMID 11997326 Closed in the default model.

414. MAR06166
   glutathionyl-leukotriene C4 [cytosol] + HCO3- [cytosol] + prostaglandin A2 [extracellular] → glutathionyl-leukotriene C4 [extracellular] + HCO3- [extracellular] + prostaglandin A2 [cytosol]
   Genes: SLCO1B1
   Evidence: PMID 14579113, 11076396 Closed in the default model.

415. MAR06260
   prostaglandin A2 [cytosol] → prostaglandin A2 [extracellular]
   Evidence: PMID 12883891, 12856180, 11023036, 1554704, 18021224, 4553030, 793184, 8725559, 8781017, 12739169 Closed in the default model.

416. MAR06167
   HCO3- [cytosol] + prostaglandin A2 [extracellular] + S-glutathionyl-2-4-dinitrobenzene [cytosol] → HCO3- [extracellular] + prostaglandin A2 [cytosol] + S-glutathionyl-2-4-dinitrobenzene [extracellular]
   Genes: SLCO1B1
   Evidence: PMID 14579113, 11076396 Closed in the default model.

417. MAR06168
   HCO3- [cytosol] + prostaglandin A2 [extracellular] + S-glutathionyl-ethacrynic acid [cytosol] → HCO3- [extracellular] + prostaglandin A2 [cytosol] + S-glutathionyl-ethacrynic acid [extracellular]
   Genes: SLCO1B1
   Evidence: PMID 14579113, 11076396 Closed in the default model.

418. Transport of Prostaglandin J2, Lactate Antiport (MAR10134)
   L-lactate [extracellular] + prostaglandin J2 [cytosol] → L-lactate [cytosol] + prostaglandin J2 [extracellular]
   Evidence: PMID 11997326 Closed in the default model.

419. Transport of Prostaglandin J2, Diffusion (MAR10135)
   prostaglandin J2 [cytosol] ⇌ prostaglandin J2 [extracellular]

420. Transport of Prostaglandin E3, Lactate Antiport (MAR10138)
   L-lactate [extracellular] + prostaglandin E3 [cytosol] → L-lactate [cytosol] + prostaglandin E3 [extracellular]
   Evidence: PMID 11997326 Closed in the default model.

421. MAR06193
   glutathionyl-leukotriene C4 [cytosol] + HCO3- [cytosol] + prostaglandin E3 [extracellular] → glutathionyl-leukotriene C4 [extracellular] + HCO3- [extracellular] + prostaglandin E3 [cytosol]
   Genes: SLCO1B1
   Evidence: PMID 14579113, 11076396 Closed in the default model.

422. MAR06269
   prostaglandin E3 [cytosol] ⇌ prostaglandin E3 [extracellular]
   Evidence: PMID 12883891, 12856180, 11023036, 1554704, 18021224, 4553030, 793184, 8725559, 8781017, 12739169

423. MAR06194
   HCO3- [cytosol] + prostaglandin E3 [extracellular] + S-glutathionyl-2-4-dinitrobenzene [cytosol] → HCO3- [extracellular] + prostaglandin E3 [cytosol] + S-glutathionyl-2-4-dinitrobenzene [extracellular]
   Genes: SLCO1B1
   Evidence: PMID 14579113, 11076396 Closed in the default model.

424. Transport of Prostaglandin E3, Intracellular (MAR10139)
   prostaglandin E3 [nucleus] ⇌ prostaglandin E3 [cytosol]

425. MAR06195
   HCO3- [cytosol] + prostaglandin E3 [extracellular] + S-glutathionyl-ethacrynic acid [cytosol] → HCO3- [extracellular] + prostaglandin E3 [cytosol] + S-glutathionyl-ethacrynic acid [extracellular]
   Genes: SLCO1B1
   Evidence: PMID 14579113, 11076396 Closed in the default model.

426. MAR06234
   GSH [cytosol] + HCO3- [cytosol] + prostaglandin E3 [extracellular] → GSH [extracellular] + HCO3- [extracellular] + prostaglandin E3 [cytosol]
   Genes: SLCO2A1
   Evidence: PMID 11076394, 11076396, 14579113 Closed in the default model.

427. MAR05446
   ATP [cytosol] + H2O [cytosol] + urate [cytosol] → ADP [cytosol] + H+ [cytosol] + Pi [cytosol] + urate [extracellular]
   Genes: ABCC4
   Evidence: PMID 16586096

428. MAR09198
   urate [extracellular] → urate [cytosol]
   Genes: SLC2A9 Closed in the default model.

429. Propionate Transport, Diffusion (MAR01640)
   propanoate [extracellular] → propanoate [cytosol]
   Evidence: PMID 8135845 Closed in the default model.

430. MAR06532
   2 chloride [extracellular] + HCO3- [cytosol] → 2 chloride [cytosol] + HCO3- [extracellular]
   Genes: SLC4A8 or SLC4A10 or SLC26A6 Closed in the default model.

431. MAR06534
   chloride [extracellular] + 2 HCO3- [cytosol] → chloride [cytosol] + 2 HCO3- [extracellular]
   Genes: SLC26A8 or SLC26A7 or SLC26A2 or SLC26A9 Closed in the default model.

432. MAR08671
   chloride [extracellular] + 2 iodide [cytosol] → chloride [cytosol] + 2 iodide [extracellular]
   Genes: SLC26A4 Closed in the default model.

433. MAR06989
   iodide [extracellular] + Na+ [extracellular] → iodide [cytosol] + Na+ [cytosol]
   Genes: SLC5A5 Closed in the default model.

434. MAR07739
   iodide [cytosol] → iodide [extracellular]
   Genes: SLC5A8 Closed in the default model.

435. MAR08924
   iodide [extracellular] + 2 Na+ [extracellular] → iodide [cytosol] + 2 Na+ [cytosol]
   Genes: SLC5A5 Closed in the default model.

436. MAR06990
   iodide [cytosol] ⇌ iodide [endoplasmic reticulum]

437. MAR09591
   alanine [extracellular] + chloride [extracellular] + 2 Na+ [extracellular] → alanine [cytosol] + chloride [cytosol] + 2 Na+ [cytosol]
   Genes: SLC6A9 or SLC6A14 Closed in the default model.

438. MAR05458
   alanine [cytosol] + glycine [extracellular] → alanine [extracellular] + glycine [cytosol]
   Genes: SLC7A5 or SLC7A10 or SLC3A2
   Evidence: PMID 14770309, 14770310 Closed in the default model.

439. MAR05077
   alanine [extracellular] → alanine [cytosol]
   Genes: (SLC7A8 and SLC3A2) or SLC7A2 or SLC7A5 or SLC36A1 or SLC7A10 or SLC7A1 or SLC43A1 or SLC7A7 or SLC7A3 or SLC43A2
   Evidence: PMID 12930836, 16288981, 911815, 10049700, 10574970, 11389679, 11557028, 11564694, 12824232, 14574404 Closed in the default model.

440. MAR05473
   alanine [cytosol] + glutamine [extracellular] → alanine [extracellular] + glutamine [cytosol]
   Genes: SLC7A5 or SLC7A10 or SLC3A2
   Evidence: PMID 14770309, 14770310 Closed in the default model.

441. MAR05305
   alanine [extracellular] + Na+ [extracellular] → alanine [cytosol] + Na+ [cytosol]
   Genes: SLC7A2 or SLC6A15 or SLC1A5 or SLC38A1 or SLC1A4 or SLC38A2 or SLC38A4 or SLC7A1 or SLC7A3 or SLC6A19 or SLC6A14
   Evidence: PMID 12845534, 10823827, 11452978, 15632147 Closed in the default model.

442. MAR05474
   alanine [cytosol] + serine [extracellular] ⇌ alanine [extracellular] + serine [cytosol]
   Genes: SLC7A5
   Evidence: PMID 14770309, 14770310

443. MAR05307
   alanine [extracellular] + H+ [cytosol] + 2 Na+ [extracellular] → alanine [cytosol] + H+ [extracellular] + 2 Na+ [cytosol]
   Genes: SLC38A5 or SLC38A3 Closed in the default model.

444. MAR05475
   alanine [cytosol] + methionine [extracellular] ⇌ alanine [extracellular] + methionine [cytosol]
   Genes: SLC7A5
   Evidence: PMID 14770309, 14770310

445. MAR05476
   alanine [cytosol] + tryptophan [extracellular] ⇌ alanine [extracellular] + tryptophan [cytosol]
   Genes: SLC7A5
   Evidence: PMID 14770309, 14770310

446. MAR05477
   alanine [cytosol] + phenylalanine [extracellular] ⇌ alanine [extracellular] + phenylalanine [cytosol]
   Genes: SLC7A5
   Evidence: PMID 14770309, 14770310

447. MAR05478
   alanine [cytosol] + tyrosine [extracellular] ⇌ alanine [extracellular] + tyrosine [cytosol]
   Genes: SLC7A5
   Evidence: PMID 14770309, 14770310

448. MAR05479
   alanine [cytosol] + cysteine [extracellular] ⇌ alanine [extracellular] + cysteine [cytosol]
   Genes: SLC7A5
   Evidence: PMID 14770309, 14770310

449. MAR05480
   alanine [cytosol] + leucine [extracellular] ⇌ alanine [extracellular] + leucine [cytosol]
   Genes: SLC7A5
   Evidence: PMID 14770309, 14770310

450. MAR05481
   alanine [cytosol] + proline [extracellular] ⇌ alanine [extracellular] + proline [cytosol]
   Genes: SLC7A5
   Evidence: PMID 14770309, 14770310

451. MAR05482
   alanine [cytosol] + asparagine [extracellular] ⇌ alanine [extracellular] + asparagine [cytosol]
   Genes: SLC7A5
   Evidence: PMID 14770309, 14770310

452. MAR05483
   alanine [cytosol] + valine [extracellular] ⇌ alanine [extracellular] + valine [cytosol]
   Genes: SLC7A5
   Evidence: PMID 14770309, 14770310

453. MAR05484
   alanine [cytosol] + threonine [extracellular] ⇌ alanine [extracellular] + threonine [cytosol]
   Genes: SLC7A5
   Evidence: PMID 14770309, 14770310

454. MAR05485
   alanine [cytosol] + homoserine [extracellular] ⇌ alanine [extracellular] + homoserine [cytosol]
   Genes: SLC7A5
   Evidence: PMID 14770309, 14770310

455. MAR05486
   alanine [cytosol] + isoleucine [extracellular] ⇌ alanine [extracellular] + isoleucine [cytosol]
   Genes: SLC7A5
   Evidence: PMID 14770309, 14770310

456. MAR05602
   alanine [extracellular] + glycine [cytosol] + Na+ [extracellular] → alanine [cytosol] + glycine [extracellular] + Na+ [cytosol]
   Genes: SLC7A6 or SLC7A5
   Evidence: PMID 14770309, 14770310

457. MAR05587
   alanine [cytosol] + glycine [extracellular] + Na+ [extracellular] → alanine [extracellular] + glycine [cytosol] + Na+ [cytosol]
   Genes: SLC7A6 or SLC7A5
   Evidence: PMID 14770309, 14770310

458. MAR05603
   alanine [extracellular] + glutamine [cytosol] + Na+ [extracellular] → alanine [cytosol] + glutamine [extracellular] + Na+ [cytosol]
   Genes: SLC7A6 or SLC1A5
   Evidence: PMID 14770309, 14770310 Closed in the default model.

459. MAR05618
   alanine [cytosol] + glutamine [extracellular] + Na+ [extracellular] → alanine [extracellular] + glutamine [cytosol] + Na+ [cytosol]
   Genes: SLC7A6 or SLC1A5
   Evidence: PMID 14770309, 14770310 Closed in the default model.

460. MAR05604
   alanine [extracellular] + Na+ [extracellular] + serine [cytosol] → alanine [cytosol] + Na+ [cytosol] + serine [extracellular]
   Genes: SLC7A6 or SLC1A5 or SLC1A4
   Evidence: PMID 14770309, 14770310 Closed in the default model.

461. MAR05633
   alanine [cytosol] + Na+ [extracellular] + serine [extracellular] → alanine [extracellular] + Na+ [cytosol] + serine [cytosol]
   Genes: SLC7A6 or SLC1A5 or SLC1A4
   Evidence: PMID 14770309, 14770310 Closed in the default model.

462. MAR05605
   alanine [extracellular] + methionine [cytosol] + Na+ [extracellular] → alanine [cytosol] + methionine [extracellular] + Na+ [cytosol]
   Genes: SLC7A6 or SLC7A5
   Evidence: PMID 14770309, 14770310

463. MAR05648
   alanine [cytosol] + methionine [extracellular] + Na+ [extracellular] → alanine [extracellular] + methionine [cytosol] + Na+ [cytosol]
   Genes: SLC7A6 or SLC7A5
   Evidence: PMID 14770309, 14770310

464. MAR05606
   alanine [extracellular] + Na+ [extracellular] + tryptophan [cytosol] → alanine [cytosol] + Na+ [cytosol] + tryptophan [extracellular]
   Genes: SLC7A6 or SLC7A5
   Evidence: PMID 14770309, 14770310

465. MAR05663
   alanine [cytosol] + Na+ [extracellular] + tryptophan [extracellular] → alanine [extracellular] + Na+ [cytosol] + tryptophan [cytosol]
   Genes: SLC7A6 or SLC7A5
   Evidence: PMID 14770309, 14770310

466. MAR05607
   alanine [extracellular] + Na+ [extracellular] + phenylalanine [cytosol] → alanine [cytosol] + Na+ [cytosol] + phenylalanine [extracellular]
   Genes: SLC7A6 or SLC7A5
   Evidence: PMID 14770309, 14770310

467. MAR05678
   alanine [cytosol] + Na+ [extracellular] + phenylalanine [extracellular] → alanine [extracellular] + Na+ [cytosol] + phenylalanine [cytosol]
   Genes: SLC7A6
   Evidence: PMID 14770309, 14770310

468. MAR05608
   alanine [extracellular] + Na+ [extracellular] + tyrosine [cytosol] → alanine [cytosol] + Na+ [cytosol] + tyrosine [extracellular]
   Genes: SLC7A6 or SLC7A5
   Evidence: PMID 14770309, 14770310

469. MAR05693
   alanine [cytosol] + Na+ [extracellular] + tyrosine [extracellular] → alanine [extracellular] + Na+ [cytosol] + tyrosine [cytosol]
   Genes: SLC7A6
   Evidence: PMID 14770309, 14770310

470. MAR05609
   alanine [extracellular] + cysteine [cytosol] + Na+ [extracellular] → alanine [cytosol] + cysteine [extracellular] + Na+ [cytosol]
   Genes: SLC7A6 or SLC1A5 or SLC1A4
   Evidence: PMID 14770309, 14770310 Closed in the default model.

471. MAR05708
   alanine [cytosol] + cysteine [extracellular] + Na+ [extracellular] → alanine [extracellular] + cysteine [cytosol] + Na+ [cytosol]
   Genes: SLC7A6 or SLC1A5 or SLC1A4
   Evidence: PMID 14770309, 14770310 Closed in the default model.

472. MAR05610
   alanine [extracellular] + leucine [cytosol] + Na+ [extracellular] → alanine [cytosol] + leucine [extracellular] + Na+ [cytosol]
   Genes: SLC7A6 or SLC7A5
   Evidence: PMID 14770309, 14770310

473. MAR05723
   alanine [cytosol] + leucine [extracellular] + Na+ [extracellular] → alanine [extracellular] + leucine [cytosol] + Na+ [cytosol]
   Genes: SLC7A6
   Evidence: PMID 14770309, 14770310

474. MAR05611
   alanine [extracellular] + Na+ [extracellular] + proline [cytosol] → alanine [cytosol] + Na+ [cytosol] + proline [extracellular]
   Genes: SLC7A6 or SLC7A5
   Evidence: PMID 14770309, 14770310

475. MAR05738
   alanine [cytosol] + Na+ [extracellular] + proline [extracellular] → alanine [extracellular] + Na+ [cytosol] + proline [cytosol]
   Genes: SLC7A6
   Evidence: PMID 14770309, 14770310

476. MAR05612
   alanine [extracellular] + asparagine [cytosol] + Na+ [extracellular] → alanine [cytosol] + asparagine [extracellular] + Na+ [cytosol]
   Genes: SLC7A6 or SLC1A5
   Evidence: PMID 14770309, 14770310 Closed in the default model.

477. MAR05753
   alanine [cytosol] + asparagine [extracellular] + Na+ [extracellular] → alanine [extracellular] + asparagine [cytosol] + Na+ [cytosol]
   Genes: SLC7A6 or SLC1A5
   Evidence: PMID 14770309, 14770310 Closed in the default model.

478. MAR05613
   alanine [extracellular] + Na+ [extracellular] + valine [cytosol] → alanine [cytosol] + Na+ [cytosol] + valine [extracellular]
   Genes: SLC7A6 or SLC7A5
   Evidence: PMID 14770309, 14770310

479. MAR05768
   alanine [cytosol] + Na+ [extracellular] + valine [extracellular] → alanine [extracellular] + Na+ [cytosol] + valine [cytosol]
   Genes: SLC7A6
   Evidence: PMID 14770309, 14770310

480. MAR05614
   alanine [extracellular] + Na+ [extracellular] + threonine [cytosol] → alanine [cytosol] + Na+ [cytosol] + threonine [extracellular]
   Genes: SLC7A6 or SLC1A5 or SLC1A4
   Evidence: PMID 14770309, 14770310 Closed in the default model.

481. MAR05783
   alanine [cytosol] + Na+ [extracellular] + threonine [extracellular] → alanine [extracellular] + Na+ [cytosol] + threonine [cytosol]
   Genes: SLC7A6 or SLC1A5 or SLC1A4
   Evidence: PMID 14770309, 14770310 Closed in the default model.

482. MAR05615
   alanine [extracellular] + homoserine [cytosol] + Na+ [extracellular] → alanine [cytosol] + homoserine [extracellular] + Na+ [cytosol]
   Genes: SLC7A6 or SLC7A5
   Evidence: PMID 14770309, 14770310

483. MAR05798
   alanine [cytosol] + homoserine [extracellular] + Na+ [extracellular] → alanine [extracellular] + homoserine [cytosol] + Na+ [cytosol]
   Genes: SLC7A6
   Evidence: PMID 14770309, 14770310

484. MAR05616
   alanine [extracellular] + isoleucine [cytosol] + Na+ [extracellular] → alanine [cytosol] + isoleucine [extracellular] + Na+ [cytosol]
   Genes: SLC7A6 or SLC7A5
   Evidence: PMID 14770309, 14770310

485. MAR05813
   alanine [cytosol] + isoleucine [extracellular] + Na+ [extracellular] → alanine [extracellular] + isoleucine [cytosol] + Na+ [cytosol]
   Genes: SLC7A6
   Evidence: PMID 14770309, 14770310

486. MAR05832
   alanine [extracellular] + lysine [cytosol] + Na+ [extracellular] → alanine [cytosol] + lysine [extracellular] + Na+ [cytosol]
   Genes: SLC7A6
   Evidence: PMID 14770309, 14770310

487. MAR05908
   alanine [cytosol] + lysine [extracellular] → alanine [extracellular] + lysine [cytosol]
   Genes: SLC7A9 and SLC7A6 and SLC3A1
   Evidence: PMID 14770309, 14770310

488. MAR05833
   alanine [extracellular] + arginine [cytosol] + Na+ [extracellular] → alanine [cytosol] + arginine [extracellular] + Na+ [cytosol]
   Genes: SLC7A6
   Evidence: PMID 14770309, 14770310

489. MAR05924
   alanine [cytosol] + arginine [extracellular] → alanine [extracellular] + arginine [cytosol]
   Genes: SLC7A9 and SLC7A6 and SLC3A1
   Evidence: PMID 14770309, 14770310

490. MAR05834
   alanine [extracellular] + Na+ [extracellular] + ornithine [cytosol] → alanine [cytosol] + Na+ [cytosol] + ornithine [extracellular]
   Genes: SLC7A6
   Evidence: PMID 14770309, 14770310

491. MAR05940
   alanine [cytosol] + ornithine [extracellular] → alanine [extracellular] + ornithine [cytosol]
   Genes: SLC7A9 and SLC7A6 and SLC3A1
   Evidence: PMID 14770309, 14770310

492. MAR05835
   alanine [extracellular] + histidine [cytosol] + Na+ [extracellular] → alanine [cytosol] + histidine [extracellular] + Na+ [cytosol]
   Genes: SLC7A6
   Evidence: PMID 14770309, 14770310

493. MAR05956
   alanine [cytosol] + histidine [extracellular] → alanine [extracellular] + histidine [cytosol]
   Genes: SLC7A9 and SLC7A6 and SLC3A1
   Evidence: PMID 14770309, 14770310

494. MAR05836
   alanine [extracellular] + citrulline [cytosol] + Na+ [extracellular] → alanine [cytosol] + citrulline [extracellular] + Na+ [cytosol]
   Genes: SLC7A6
   Evidence: PMID 14770309, 14770310

495. MAR05972
   alanine [cytosol] + citrulline [extracellular] → alanine [extracellular] + citrulline [cytosol]
   Genes: SLC7A9 and SLC7A6 and SLC3A1
   Evidence: PMID 14770309, 14770310

496. MAR06372
   alanine [extracellular] + H+ [extracellular] → alanine [cytosol] + H+ [cytosol]
   Genes: SLC36A1 or SLC36A4 or SLC36A3 or SLC36A2
   Evidence: PMID 12748860 Closed in the default model.

497. MAR05113
   alanine [cytosol] → alanine [mitochondria]
   Genes: SFXN1
   Evidence: PMID 30442778

498. MAR04790
   alanine [cytosol] → alanine [peroxisome] Closed in the default model.

499. L-Alanine Reversible Transport via Proton Symport, Lysosomal (MAR00066)
   alanine [lysosome] + H+ [lysosome] ⇌ alanine [cytosol] + H+ [cytosol]
   Genes: SLC36A1
   Evidence: PMID 11390972, 11959859

500. Transport of L-Cystine in Exchange of L-Alanine by B0, +At Transporter (MAR06891)
   alanine [cytosol] + cystine [extracellular] → alanine [extracellular] + cystine [cytosol]
   Genes: SLC7A9 and SLC3A1
   Evidence: PMID 10958334, 19184091, 18195088, 11546643 Closed in the default model.

501. MAR09605
   alanine [extracellular] + H+ [cytosol] + Na+ [extracellular] → alanine [cytosol] + H+ [extracellular] + Na+ [cytosol]
   Genes: SLC38A5